Andres (Talon-Jost/SynCom): CMP-N-acetylneuraminate biosynthesis II (bacteria)
Organism: an organism or community that the file does not name
4 reactions and 2 genes.

- H2O + Phosphoenolpyruvate + N-Acetyl-D-mannosamine => Phosphate + Neu5Ac in the cytosol. phosphoenolpyruvate:N-acetyl-D-mannosamine C-(1-carboxyvinyl)transferase (phosphate-hydrolysing, 2-carboxy-2-oxoethyl-forming) (EC 2.5.1.56, 4.1.3.19), encoded by gnl_DSMZ_unitig_0_quiver_consensus_3784273_3782627 or gnl_DSMZ_unitig_0_quiver_consensus_4215009_4216658.
- H2O + H+ + Phosphoenolpyruvate + N-Acetylmannosamine 6-phosphate => Phosphate + N-Acetylneuraminate 9-phosphate in the cytosol. phosphoenolpyruvate:N-acetyl-D-mannosamine-6-phosphate C-(1-carboxyvinyl)transferase (phosphate-hydrolysing, 2-carboxy-2-oxoethyl-forming) (EC 2.5.1.56, 4.1.3.19), encoded by gnl_DSMZ_unitig_0_quiver_consensus_3784273_3782627 or gnl_DSMZ_unitig_0_quiver_consensus_4215009_4216658.
- H2O + Phosphoenolpyruvate + N-Acetyl-D-mannosamine => Phosphate + 5-acetamido-3,5-dideoxy-D-glycero-alpha-D-galacto-non-2-ulopyranosonate in the cytosol. phosphoenolpyruvate:N-acetyl-D-mannosamine C-(1-carboxyvinyl)transferase (phosphate-hydrolysing, 2-carboxy-2-oxoethyl-forming) (EC 2.5.1.56, 4.1.3.19), encoded by gnl_DSMZ_unitig_0_quiver_consensus_3784273_3782627 or gnl_DSMZ_unitig_0_quiver_consensus_4215009_4216658.
- H2O + Phosphoenolpyruvate + N-Acetyl-D-mannosamine => Phosphate + 5-acetamido-3,5-dideoxy-D-glycero-beta-D-galacto-non-2-ulopyranosonate in the cytosol. phosphoenolpyruvate:N-acetyl-D-mannosamine C-(1-carboxyvinyl)transferase (phosphate-hydrolysing, 2-carboxy-2-oxoethyl-forming) (EC 2.5.1.56, 4.1.3.19), encoded by gnl_DSMZ_unitig_0_quiver_consensus_3784273_3782627 or gnl_DSMZ_unitig_0_quiver_consensus_4215009_4216658.

Genes: gnl_DSMZ_unitig_0_quiver_consensus_3784273_3782627, gnl_DSMZ_unitig_0_quiver_consensus_4215009_4216658